Pathway: Nucleotide metabolism - Pleurodeles waltl (Iberian ribbed newt)
KEGG pathway pwl01232
Organism: Pleurodeles waltl (Iberian ribbed newt) (Eukaryotes > Animals > Amphibians > Caudata)
Derived from the reference map by orthology, which does not show that the pathway is active here.
Class: Pathway map

[Deoxyribonucleotide biosynthesis, ADP/GDP/CDP/UDP => dATP/dGTP/dCTP/dUTP (module M00053, complete in this genome)]
1. ADP => dADP. dADP + Thioredoxin disulfide + H2O <=> Thioredoxin + ADP (R02017, EC 1.17.4.1). Catalysed by ribonucleoside-diphosphate reductase subunit M1: RRM1 (138249704); ribonucleoside-diphosphate reductase subunit M2: RRM2B (138282728), RRM2 (138296612).
2. dADP <=> dATP. ATP + dADP <=> ADP + dATP (R01137, EC 2.7.4.6). Catalysed by adenylate/nucleoside-diphosphate kinase: AK9 (138295901).
3. New starting compound: GDP => dGDP. dGDP + Thioredoxin disulfide + H2O <=> GDP + Thioredoxin (R02019, EC 1.17.4.1). Catalysed by ribonucleoside-diphosphate reductase subunit M1: RRM1; ribonucleoside-diphosphate reductase subunit M2: RRM2B, RRM2.
4. dGDP <=> dGTP. ATP + dGDP <=> ADP + dGTP (R01857, EC 2.7.4.6). Catalysed by adenylate/nucleoside-diphosphate kinase: AK9.
5. New starting compound: CDP => dCDP. dCDP + Thioredoxin disulfide + H2O <=> Thioredoxin + CDP (R02024, EC 1.17.4.1). Catalysed by ribonucleoside-diphosphate reductase subunit M1: RRM1; ribonucleoside-diphosphate reductase subunit M2: RRM2B, RRM2.
6. dCDP <=> dCTP. ATP + dCDP <=> ADP + dCTP (R02326, EC 2.7.4.6). Catalysed by adenylate/nucleoside-diphosphate kinase: AK9.
7. New starting compound: UDP <=> dUDP. dUDP + Thioredoxin disulfide + H2O <=> Thioredoxin + UDP (R02018, EC 1.17.4.1). Catalysed by ribonucleoside-diphosphate reductase subunit M1: RRM1; ribonucleoside-diphosphate reductase subunit M2: RRM2B, RRM2.
8. dUDP <=> dUTP. ATP + dUDP <=> ADP + dUTP (R02331, EC 2.7.4.6). Catalysed by adenylate/nucleoside-diphosphate kinase: AK9.

[Adenine ribonucleotide degradation, AMP => Urate (module M00958, complete in this genome)]
1. AMP => IMP. AMP + H2O <=> IMP + Ammonia (R00181, EC 3.5.4.6). Catalysed by AMP deaminase: AMPD3 (138284620), AMPD2 (138299794), 138299976, AMPD1 (138301637).
2. IMP => Inosine. IMP + H2O <=> Inosine + Orthophosphate (R01126, EC 3.1.3.5). Catalysed by 5'-nucleotidase: NT5C (138247366), NT5M (138261274), 138266018, 138284418, NT5C1A (138284539), NT5C1B (138296645), NT5C2 (138300293); 5'-nucleotidase: NT5E (138296454).
3. From the substrate of step 1: AMP => Adenosine. AMP + H2O <=> Adenosine + Orthophosphate (R00183, EC 3.1.3.5). Catalysed by 5'-nucleotidase: NT5C, NT5M, 138266018, 138284418, NT5C1A, NT5C1B, NT5C2; 5'-nucleotidase: NT5E.
4. Adenosine => Inosine. Reaction R01560. No gene is listed for this step.
5. Inosine <=> Hypoxanthine. Inosine + Orthophosphate <=> Hypoxanthine + alpha-D-Ribose 1-phosphate (R01863, EC 2.4.2.1). Catalysed by purine-nucleoside phosphorylase: 138299769.
6. Hypoxanthine => Xanthine. Hypoxanthine + NAD+ + H2O <=> Xanthine + NADH + H+ (R01768, EC 1.17.1.4). Catalysed by xanthine dehydrogenase/oxidase: XDH (138295472), 138295473. Alternatively: Hypoxanthine + Oxygen + H2O <=> Xanthine + Hydrogen peroxide (R01769, EC 1.17.3.2). Catalysed by xanthine dehydrogenase/oxidase: XDH, 138295473.
7. Xanthine => Urate. Xanthine + NAD+ + H2O <=> Urate + NADH + H+ (R02103, EC 1.17.1.4). Catalysed by xanthine dehydrogenase/oxidase: XDH, 138295473. Alternatively: Xanthine + H2O + Oxygen <=> Urate + Hydrogen peroxide (R02107, EC 1.17.3.2). Catalysed by xanthine dehydrogenase/oxidase: XDH, 138295473.

[Adenine ribonucleotide biosynthesis, IMP => ADP,ATP (module M00049, complete in this genome)]
1. IMP => N6-(1,2-Dicarboxyethyl)-AMP. GTP + IMP + L-Aspartate <=> GDP + Orthophosphate + N6-(1,2-Dicarboxyethyl)-AMP (R01135, EC 6.3.4.4). Catalysed by adenylosuccinate synthase: 138259435, ADSS1 (138259519), ADSS2 (138295867).
2. N6-(1,2-Dicarboxyethyl)-AMP => AMP. N6-(1,2-Dicarboxyethyl)-AMP <=> Fumarate + AMP (R01083, EC 4.3.2.2). Catalysed by adenylosuccinate lyase: ADSL (138292582).
3. AMP <=> ADP. ATP + AMP <=> 2 ADP (R00127, EC 2.7.4.3). Catalysed by adenylate kinase: AK4 (138293337); adenylate kinase: AK6 (138285007); adenylate/nucleoside-diphosphate kinase: AK9. Alternatively: Nucleoside triphosphate + AMP <=> NDP + ADP (R00333, EC 2.7.4.10). Catalysed by nucleoside-triphosphate--adenylate kinase: AK3 (138287670).
4. ADP <=> ATP. ATP + NDP <=> ADP + Nucleoside triphosphate (R00331, EC 2.7.4.6). Catalysed by adenylate/nucleoside-diphosphate kinase: AK9.

[Guanine ribonucleotide biosynthesis, IMP => GDP,GTP (module M00050, complete in this genome)]
1. IMP => Xanthosine 5'-phosphate. IMP + NAD+ + H2O <=> Xanthosine 5'-phosphate + NADH + H+ (R01130, EC 1.1.1.205). Catalysed by IMP dehydrogenase: IMPDH2 (138258888), IMPDH1 (138288115).
2. Xanthosine 5'-phosphate => GMP. ATP + Xanthosine 5'-phosphate + Ammonia <=> AMP + Diphosphate + GMP (R01230, EC 6.3.5.2). Catalysed by GMP synthase (glutamine-hydrolysing): GMPS (138265515). Alternatively: ATP + Xanthosine 5'-phosphate + L-Glutamine + H2O <=> AMP + Diphosphate + GMP + L-Glutamate (R01231, EC 6.3.5.2). Catalysed by GMP synthase (glutamine-hydrolysing): GMPS.
3. GMP <=> GDP. ATP + GMP <=> ADP + GDP (R00332, EC 2.7.4.8). Catalysed by guanylate kinase: GUK1 (138261705).
4. GDP <=> GTP. ATP + GDP <=> ADP + GTP (R00330, EC 2.7.4.6). Catalysed by adenylate/nucleoside-diphosphate kinase: AK9.

[Pyrimidine ribonucleotide biosynthesis, UMP => UDP/UTP,CDP/CTP (module M00052, complete in this genome)]
1. UMP <=> UDP. ATP + UMP <=> ADP + UDP (R00158, EC 2.7.4.14). Catalysed by UMP-CMP kinase: CMPK1 (138293474).
2. UDP <=> UTP. ATP + UDP <=> ADP + UTP (R00156, EC 2.7.4.6). Catalysed by adenylate/nucleoside-diphosphate kinase: AK9.
3. UTP => CTP. ATP + UTP + Ammonia <=> ADP + Orthophosphate + CTP (R00571, EC 6.3.4.2). Catalysed by CTP synthase: CTPS2 (138250298), CTPS1 (138285218). Alternatively: ATP + UTP + L-Glutamine + H2O <=> ADP + Orthophosphate + CTP + L-Glutamate (R00573, EC 6.3.4.2). Catalysed by CTP synthase: CTPS2, CTPS1.
4. CTP <=> CDP. ATP + CDP <=> ADP + CTP (R00570, EC 2.7.4.6). Catalysed by adenylate/nucleoside-diphosphate kinase: AK9.

[Pyrimidine deoxyribonucleotide biosynthesis, UDP => dTTP (module M00938, complete in this genome)]
1. UDP <=> dUDP. Reaction R02018 (RRM1, RRM2B, RRM2), as in step 7 of module M00053.
2. dUDP <=> dUTP. Reaction R02331 (AK9), as in step 8 of module M00053.
3. dUTP => dUMP. Reaction R02100. No gene is listed for this step.
4. dUMP => dTMP. dUMP + 5,10-Methylenetetrahydrofolate <=> Dihydrofolate + dTMP (R02101, EC 2.1.1.45). Catalysed by thymidylate synthase: TYMS (138282426).
5. dTMP => dTDP. ATP + dTMP <=> ADP + dTDP (R02094, EC 2.7.4.9). Catalysed by dTMP kinase: DTYMK (138265690).
6. dTDP <=> dTTP. ATP + dTDP <=> ADP + dTTP (R02093, EC 2.7.4.6). Catalysed by adenylate/nucleoside-diphosphate kinase: AK9.

[Guanine ribonucleotide degradation, GMP => Urate (module M00959, complete in this genome)]
1. GMP => Guanosine. GMP + H2O <=> Guanosine + Orthophosphate (R01227, EC 3.1.3.5). Catalysed by 5'-nucleotidase: NT5C, NT5M, 138266018, 138284418, NT5C1A, NT5C1B, NT5C2; 5'-nucleotidase: NT5E.
2. Guanosine <=> Guanine. Guanosine + Orthophosphate <=> Guanine + alpha-D-Ribose 1-phosphate (R02147, EC 2.4.2.1). Catalysed by purine-nucleoside phosphorylase: 138299769.
3. Guanine => Xanthine. Guanine + H2O <=> Xanthine + Ammonia (R01676, EC 3.5.4.3). Catalysed by guanine deaminase: GDA (138287919).
4. Xanthine => Urate. Reaction R02103 (XDH, 138295473), as in step 7 of module M00958. Alternatively: Reaction R02107 (XDH, 138295473), as in step 7 of module M00958.

[Further reactions]
* ADP => AMP. ADP + H2O <=> AMP + Orthophosphate (R00122, EC 3.6.1.5). Catalysed by apyrase: 138301185.
* Adenine <=> AMP. AMP + Diphosphate <=> Adenine + 5-Phospho-alpha-D-ribose 1-diphosphate (R00190, EC 2.4.2.7). Catalysed by adenine phosphoribosyltransferase: APRT (138267826).
* Hypoxanthine => IMP. IMP + Diphosphate <=> Hypoxanthine + 5-Phospho-alpha-D-ribose 1-diphosphate (R01132, EC 2.4.2.8). Catalysed by hypoxanthine phosphoribosyltransferase: HPRT1 (138263844).
* GDP => GMP. GDP + H2O <=> GMP + Orthophosphate (R00328, EC 3.6.1.5, 3.6.1.6). Catalysed by apyrase: 138301185; ectonucleoside triphosphate diphosphohydrolase 5/6: ENTPD5 (138260224), ENTPD6 (138296152); soluble calcium-activated nucleotidase 1: CANT1 (138245783); ectonucleoside triphosphate diphosphohydrolase 4: ENTPD4 (138265929).
* GMP => IMP. IMP + Ammonia + NADP+ <=> GMP + NADPH + H+ (R01134, EC 1.7.1.7). Catalysed by GMP reductase: GMPR (138269240), GMPR2 (138299681).
* Deoxyguanosine => dGMP. ATP + Deoxyguanosine <=> ADP + dGMP (R01967, EC 2.7.1.113). Catalysed by deoxycitidine/deoxyadenosine/deoxyguanosine kinase: 138245592, DCK (138298346); deoxyguanosine kinase: 138287951.
* dGMP => Deoxyguanosine. dGMP + H2O <=> Deoxyguanosine + Orthophosphate (R01968, EC 3.1.3.5, 3.1.3.89). Catalysed by 5'-nucleotidase: NT5C, NT5M, 138266018, 138284418, NT5C1A, NT5C1B, NT5C2; 5'-deoxynucleotidase: HDDC2 (138296046); 5'-nucleotidase: NT5E.
* Deoxyguanosine <=> Guanine. Deoxyguanosine + Orthophosphate <=> Guanine + 2-Deoxy-D-ribose 1-phosphate (R01969, EC 2.4.2.1). Catalysed by purine-nucleoside phosphorylase: 138299769.
* Guanine => GMP. GMP + Diphosphate <=> Guanine + 5-Phospho-alpha-D-ribose 1-diphosphate (R01229, EC 2.4.2.8). Catalysed by hypoxanthine phosphoribosyltransferase: HPRT1.
* dGMP <=> dGDP. ATP + dGMP <=> ADP + dGDP (R02090, EC 2.7.4.8). Catalysed by guanylate kinase: GUK1.
* CDP => CMP. CDP + H2O <=> CMP + Orthophosphate (R00514, EC 3.6.1.5). Catalysed by apyrase: 138301185.
* UMP => Uridine. UMP + H2O <=> Uridine + Orthophosphate (R00963, EC 3.1.3.5). Catalysed by 5'-nucleotidase: NT5C, NT5M, 138266018, 138284418, NT5C1A, NT5C1B, NT5C2; 5'-nucleotidase: NT5E.
* Uridine => UMP. ATP + Uridine <=> ADP + UMP (R00964, EC 2.7.1.48). Catalysed by uridine kinase: UCKL1 (138303812).
* Uridine => UMP. GTP + Uridine <=> GDP + UMP (R00968, EC 2.7.1.48). Catalysed by uridine kinase: UCKL1.
* Uridine <=> Uracil. Uridine + Orthophosphate <=> Uracil + alpha-D-Ribose 1-phosphate (R01876, EC 2.4.2.3). Catalysed by uridine phosphorylase: UPP1 (138267231), UPP2 (138285339).
* CMP => Cytidine. CMP + H2O <=> Cytidine + Orthophosphate (R00511, EC 3.1.3.5). Catalysed by 5'-nucleotidase: NT5C, NT5M, 138266018, 138284418, NT5C1A, NT5C1B, NT5C2; 5'-nucleotidase: NT5E.
* Cytidine => CMP. ATP + Cytidine <=> ADP + CMP (R00513, EC 2.7.1.48). Catalysed by uridine kinase: UCKL1.
* CMP <=> CDP. ATP + CMP <=> ADP + CDP (R00512, EC 2.7.4.14). Catalysed by UMP-CMP kinase: CMPK1.
* Cytidine => CMP. GTP + Cytidine <=> GDP + CMP (R00517, EC 2.7.1.48). Catalysed by uridine kinase: UCKL1.
* Cytidine => Uridine. Cytidine + H2O <=> Uridine + Ammonia (R01878, EC 3.5.4.5). Catalysed by cytidine deaminase: CDA (138300653).
* dCTP => dCMP. dCTP + H2O <=> dCMP + Diphosphate (R01668, EC 3.6.1.12). Catalysed by dCTP diphosphatase: DCTPP1 (138304383).
* dCMP => dUMP. dCMP + H2O <=> dUMP + Ammonia (R01663, EC 3.5.4.12). Catalysed by dCMP deaminase: DCTD (138245552).
* dUMP => dUDP. ATP + dUMP <=> ADP + dUDP (R02098, EC 2.7.4.9). Catalysed by dTMP kinase: DTYMK.
* dUMP => Deoxyuridine. dUMP + H2O <=> Deoxyuridine + Orthophosphate (R02102, EC 3.1.3.5, 3.1.3.89). Catalysed by 5'-nucleotidase: NT5C, NT5M, 138266018, 138284418, NT5C1A, NT5C1B, NT5C2; 5'-deoxynucleotidase: HDDC2; 5'-nucleotidase: NT5E.
* Deoxyuridine => dUMP. ATP + Deoxyuridine <=> ADP + dUMP (R02099, EC 2.7.1.21). Catalysed by thymidine kinase: TK2 (138267912).
* dCMP => Deoxycytidine. dCMP + H2O <=> Deoxycytidine + Orthophosphate (R01664, EC 3.1.3.5, 3.1.3.89). Catalysed by 5'-nucleotidase: NT5C, NT5M, 138266018, 138284418, NT5C1A, NT5C1B, NT5C2; 5'-deoxynucleotidase: HDDC2; 5'-nucleotidase: NT5E.
* Deoxycytidine => dCMP. ATP + Deoxycytidine <=> ADP + dCMP (R01666, EC 2.7.1.74). Catalysed by deoxycitidine/deoxyadenosine/deoxyguanosine kinase: 138245592, DCK.
* dCMP <=> dCDP. ATP + dCMP <=> ADP + dCDP (R01665, EC 2.7.4.14). Catalysed by UMP-CMP kinase: CMPK1.
* Deoxycytidine => Deoxyuridine. Deoxycytidine + H2O <=> Deoxyuridine + Ammonia (R02485, EC 3.5.4.5). Catalysed by cytidine deaminase: CDA.
* dTMP => Thymidine. dTMP + H2O <=> Thymidine + Orthophosphate (R01569, EC 3.1.3.5, 3.1.3.89). Catalysed by 5'-nucleotidase: NT5C, NT5M, 138266018, 138284418, NT5C1A, NT5C1B, NT5C2; 5'-deoxynucleotidase: HDDC2; 5'-nucleotidase: NT5E.
* Thymidine => dTMP. ATP + Thymidine <=> ADP + dTMP (R01567, EC 2.7.1.21). Catalysed by thymidine kinase: TK2.
* Thymidine <=> Thymine. Thymidine + Orthophosphate <=> Thymine + 2-Deoxy-D-ribose 1-phosphate (R01570, EC 2.4.2.4). Catalysed by thymidine phosphorylase: TYMP (138288156).
* dTDP => dTMP. dTDP + H2O <=> dTMP + Orthophosphate (R02092, EC 3.6.1.5). Catalysed by apyrase: 138301185.
* dTTP => dTDP. dTTP + H2O <=> dTDP + Orthophosphate (R02095, EC 3.6.1.5). Catalysed by apyrase: 138301185.
* dTTP => dTMP. dTTP + H2O <=> dTMP + Diphosphate (R11323, EC 3.6.1.9, 3.6.1.-). Catalysed by ectonucleotide pyrophosphatase/phosphodiesterase family member 1/3: ENPP3 (138296236), ENPP1 (138296237); putative bifunctional nucleoside triphosphate pyrophosphatase / methyltransferase: ASMTL (138250110).
* Adenosine <=> AMP. ATP + Adenosine <=> ADP + AMP (R00185, EC 2.7.1.20). Catalysed by adenosine kinase: ADK (138300936).
* Adenosine <=> Adenine. Adenosine + Orthophosphate <=> Adenine + alpha-D-Ribose 1-phosphate (R01561, EC 2.4.2.1). Catalysed by purine-nucleoside phosphorylase: 138299769.
* Xanthine => Xanthosine 5'-phosphate. Xanthosine 5'-phosphate + Diphosphate <=> Xanthine + 5-Phospho-alpha-D-ribose 1-diphosphate (R02142, EC 2.4.2.8). Catalysed by hypoxanthine phosphoribosyltransferase: HPRT1.
* Xanthosine 5'-phosphate => Xanthosine. Xanthosine 5'-phosphate + H2O <=> Xanthosine + Orthophosphate (R02719, EC 3.1.3.5). Catalysed by 5'-nucleotidase: NT5C, NT5M, 138266018, 138284418, NT5C1A, NT5C1B, NT5C2; 5'-nucleotidase: NT5E.
* Xanthosine <=> Xanthine. Xanthosine + Orthophosphate <=> Xanthine + alpha-D-Ribose 1-phosphate (R02297, EC 2.4.2.1). Catalysed by purine-nucleoside phosphorylase: 138299769.
* ATP => ADP. ATP + H2O <=> ADP + Orthophosphate (R00086, EC 3.6.1.15, 3.6.1.5, 3.6.1.-). Catalysed by adenosinetriphosphatase: ENTPD2 (138301213); apyrase: 138301185; nucleoside-triphosphatase: NTPCR (138296096).
* ATP => AMP. ATP + H2O <=> AMP + Diphosphate (R00087, EC 3.6.1.9). Catalysed by ectonucleotide pyrophosphatase/phosphodiesterase family member 1/3: ENPP3, ENPP1.
* GTP => GDP. GTP + H2O <=> GDP + Orthophosphate (R00335, EC 3.6.1.5). Catalysed by apyrase: 138301185.
* GTP => GMP. GTP + H2O <=> GMP + Diphosphate (R00426, EC 3.6.1.9). Catalysed by ectonucleotide pyrophosphatase/phosphodiesterase family member 1/3: ENPP3, ENPP1.
* UTP => UDP. UTP + H2O <=> UDP + Orthophosphate (R00159, EC 3.6.1.5). Catalysed by apyrase: 138301185.
* UTP => UMP. UTP + H2O <=> UMP + Diphosphate (R00662, EC 3.6.1.9, 3.6.1.-). Catalysed by ectonucleotide pyrophosphatase/phosphodiesterase family member 1/3: ENPP3, ENPP1; putative bifunctional nucleoside triphosphate pyrophosphatase / methyltransferase: ASMTL.
* CTP => CMP. CTP + H2O <=> CMP + Diphosphate (R00515, EC 3.6.1.9, 3.6.1.-). Catalysed by ectonucleotide pyrophosphatase/phosphodiesterase family member 1/3: ENPP3, ENPP1; putative bifunctional nucleoside triphosphate pyrophosphatase / methyltransferase: ASMTL.
* CTP => CDP. CTP + H2O <=> CDP + Orthophosphate (R00569, EC 3.6.1.5). Catalysed by apyrase: 138301185.
* XTP => Xanthosine 5'-phosphate. XTP + H2O <=> Xanthosine 5'-phosphate + Diphosphate (R02720, EC 3.6.1.66). Catalysed by XTP/dITP diphosphohydrolase: ITPA (138292710).
* dIDP <=> dITP. ATP + dIDP <=> ADP + dITP (R03530, EC 2.7.4.6). Catalysed by adenylate/nucleoside-diphosphate kinase: AK9.
* dITP => 2'-Deoxyinosine 5'-phosphate. dITP + H2O <=> 2'-Deoxyinosine 5'-phosphate + Diphosphate (R03531, EC 3.6.1.66). Catalysed by XTP/dITP diphosphohydrolase: ITPA.
* 2'-Deoxyinosine 5'-phosphate => Deoxyinosine. 2'-Deoxyinosine 5'-phosphate + H2O <=> Deoxyinosine + Orthophosphate (R12958, EC 3.1.3.5, 3.1.3.89). Catalysed by 5'-nucleotidase: NT5C, NT5M, 138266018, 138284418, NT5C1A, NT5C1B, NT5C2; 5'-deoxynucleotidase: HDDC2; 5'-nucleotidase: NT5E.
* Deoxyinosine <=> Hypoxanthine. Deoxyinosine + Orthophosphate <=> Hypoxanthine + 2-Deoxy-D-ribose 1-phosphate (R02748, EC 2.4.2.1). Catalysed by purine-nucleoside phosphorylase: 138299769.
* dIDP => 2'-Deoxyinosine 5'-phosphate. dIDP + H2O <=> 2'-Deoxyinosine 5'-phosphate + Orthophosphate (R10235, EC 3.6.1.64). Catalysed by U8 snoRNA-decapping enzyme: NUDT16 (138260922).
* ITP => IDP. ITP + H2O <=> IDP + Orthophosphate (R00719, EC 3.6.1.5). Catalysed by apyrase: 138301185.
* IDP <=> ITP. ATP + IDP <=> ADP + ITP (R00722, EC 2.7.4.6). Catalysed by adenylate/nucleoside-diphosphate kinase: AK9.
* IDP => IMP. IDP + H2O <=> IMP + Orthophosphate (R00961, EC 3.6.1.5, 3.6.1.6, 3.6.1.64). Catalysed by apyrase: 138301185; ectonucleoside triphosphate diphosphohydrolase 5/6: ENTPD5, ENTPD6; soluble calcium-activated nucleotidase 1: CANT1; ectonucleoside triphosphate diphosphohydrolase 4: ENTPD4; U8 snoRNA-decapping enzyme: NUDT16.
* dAMP <=> dADP. ATP + dAMP <=> ADP + dADP (R01547, EC 2.7.4.3). Catalysed by adenylate kinase: AK4; adenylate kinase: AK6; adenylate/nucleoside-diphosphate kinase: AK9.
* dAMP => Deoxyadenosine. dAMP + H2O <=> Deoxyadenosine + Orthophosphate (R02088, EC 3.1.3.5, 3.1.3.89). Catalysed by 5'-nucleotidase: NT5C, NT5M, 138266018, 138284418, NT5C1A, NT5C1B, NT5C2; 5'-deoxynucleotidase: HDDC2; 5'-nucleotidase: NT5E.
* Deoxyadenosine => dAMP. ATP + Deoxyadenosine <=> ADP + dAMP (R02089, EC 2.7.1.76). Catalysed by deoxycitidine/deoxyadenosine/deoxyguanosine kinase: 138245592, DCK.
* Deoxyadenosine <=> Adenine. Deoxyadenosine + Orthophosphate <=> Adenine + 2-Deoxy-D-ribose 1-phosphate (R02557, EC 2.4.2.1). Catalysed by purine-nucleoside phosphorylase: 138299769.

[Modules complete in this genome]
* Adenine ribonucleotide biosynthesis, IMP => ADP,ATP (M00049)
* Guanine ribonucleotide biosynthesis, IMP => GDP,GTP (M00050)
* Pyrimidine ribonucleotide biosynthesis, UMP => UDP/UTP,CDP/CTP (M00052)
* Deoxyribonucleotide biosynthesis, ADP/GDP/CDP/UDP => dATP/dGTP/dCTP/dUTP (M00053)
* Pyrimidine deoxyribonucleotide biosynthesis, UDP => dTTP (M00938)
* Guanine ribonucleotide degradation, GMP => Urate (M00959)
* Adenine ribonucleotide degradation, AMP => Urate (M00958)
